Methionine and cysteine metabolism in Cutibacterium acnes HL036PA2
Subsystem of AGORA2 Cutibacterium acnes HL036PA2, a genome-scale metabolic model of Cutibacterium acnes HL036PA2, version 2.01. It holds 17 reactions and 20 genes.

1. 3-Sulfinoalanine:NAD+ Oxidoreductase (3SALAOR)
   3-Sulfino-L-alanine + H2O + NAD+ <=> 3-Sulfinopyruvate + NADH + Ammonium  (cytosol)
   Genes: HMPREF9605_RS11060

2. homoserine O-trans-acetylase (HSERTA), EC 2.3.1.31
   Acetyl-CoA + L-homoserine <=> O-Acetyl-L-homoserine + CoA  (cytosol)
   Genes: 765107.3.1638.peg
   MetaNetX MNXR3046

3. 3-Mercaptolactate:NAD+ Oxidoreductase (MCLOR), EC 1.1.1.27
   3-Mercaptolactate + NAD+ <=> H+ + 3-mercaptopyruvate + NADH  (cytosol)
   Genes: HMPREF9605_RS00155 or WP_002529933.1 or HMPREF9605_RS01905 or HMPREF9605_RS10635
   MetaNetX MNXR69411

4. 3-Mercaptopyruvate:Cyanide Sulfurtransferase (HMR_6515), EC 2.8.1.2
   3-mercaptopyruvate + Sulfite => Pyruvate + thiosulfate(2-)  (cytosol)
   Genes: HMPREF9605_RS06595
   Rhea 21743; KEGG R03105

5. cysteine synthase (Thiosulfate) (CYSS3r), EC 2.5.1.47
   O-Acetyl-L-serine + Reduced thioredoxin + thiosulfate(2-) <=> Acetate + L-cysteine + H+ + Sulfite + Oxidized thioredoxin  (cytosol)
   Genes: HMPREF9605_RS02270
   MetaNetX MNXR82091

6. Cysteine Desulfhydrase (CYSDS), EC 4.4.1.1
   L-cysteine + H2O => Hydrogen sulfide + Ammonium + Pyruvate  (cytosol)
   Genes: WP_002519144.1
   MetaNetX MNXR82085

7. cysteine synthase (CYSS), EC 2.5.1.47
   O-Acetyl-L-serine + Hydrogen sulfide => Acetate + L-cysteine + H+  (cytosol)
   Genes: 765107.3.1903_5.peg
   MetaNetX MNXR30965

8. L-methionine-S-oxide reductase, reversible (METSOXR1r), EC 1.8.4.13, 1.8.4.14
   L-Methionine Sulfoxide + Reduced thioredoxin <=> H2O + L-methionine + Oxidized thioredoxin  (cytosol)
   Genes: HMPREF9605_RS00405
   MetaNetX MNXR83306

9. Methionine Adenosyltransferase (METAT), EC 2.5.1.6
   ATP + H2O + L-methionine => S-Adenosyl-L-methionine + phosphate + Diphosphate  (cytosol)
   Genes: HMPREF9605_RS03410
   Rhea 21083; KEGG R00177; MetaNetX MNXR101407

10. S-adenosyl-L-methionine:myricetin O-methyltransferase (AMETMOMt)
   S-Adenosyl-L-methionine + 3-O-Methylmyricetin <=> S-Adenosyl-L-homocysteine + H+ + 3,5-O-Dimethylmyricetin  (cytosol)
   Genes: WP_002515421.1

11. S-adenosylhomocysteine nucleosidase reversible (AHCYSNS_r), EC 3.2.2.9
   S-Adenosyl-L-homocysteine + H2O <=> Adenine + S-Ribosyl-L-homocysteine  (cytosol)
   Genes: (WP_002518978.1 or HMPREF9605_RS02915) and HMPREF9605_RS02915
   MetaNetX MNXR579

12. S-ribosylhomocysteine cleavage enzyme (RHCCE), EC 4.4.1.21
   S-Ribosyl-L-homocysteine => 4,5-dihydroxy-2,3-pentanedione + L-homocysteine  (cytosol)
   Genes: HMPREF9605_RS11995 or HMPREF9605_RS08580 or WP_002550628.1
   MetaNetX MNXR4623

13. Cystathionine Beta-Synthase (CYSTS), EC 4.2.1.22
   L-homocysteine + L-serine => L-cystathionine + H2O  (cytosol)
   Genes: 765107.3.1903_5.peg
   Rhea 10115; KEGG R01290; MetaNetX MNXR97019

14. S-adenosyl-L-methionine:S-adenosyl-L-methionine 3-amino-3-carboxypropyltransferase (AMTH3A3CPT)
   3 S-Adenosyl-L-methionine <=> 3 5-Methylthioadenosine + 4 H+ + Nicotianamine  (cytosol)
   Genes: HMPREF9605_RS02270

15. 3-Mercaptopyruvate Sulfurtransferase (MCPST), EC 2.8.1.2
   hydrogen cyanide + 3-mercaptopyruvate => H+ + Pyruvate + thiocyanate  (cytosol)
   Genes: HMPREF9605_RS06595
   KEGG R03106; MetaNetX MNXR101422

16. Serine acetyltransferase (EC 2.3.1.30) (SERATi)
   Acetyl-CoA + L-serine => O-Acetyl-L-serine + CoA  (cytosol)
   Genes: 765107.3.1294_1.peg
   MetaNetX MNXR4808

17. L-Serine Ammonia-Lyase Ec:4.3.1.17 (r0060)
   L-serine => Ammonium + Pyruvate  (cytosol)
   Genes: HMPREF9605_RS08830 and HMPREF9605_RS08830
   MetaNetX MNXR84190